Xenobiotics metabolism in Escherichia coli EC1870
Subsystem of AGORA2 Escherichia coli EC1870, a genome-scale metabolic model of Escherichia coli EC1870, version 2.01. It holds 37 reactions and 41 genes.

- 2-Aryl-2-methylmalonate + H+ <-> 2-Arylpropionate + CO2 in the cytosol. 2-Aryl-2-methylmalonate carboxy-lyase, encoded by BE41_RS16800 or WP_001283490.1.
- Aldophosphamide + H+ + NADH <-> Alcophosphamide + NAD+ in the cytosol. alcophosphamide:NAD+ oxidoreductase, encoded by BE41_RS08420 or BE41_RS01600 or BE41_RS09990 or BE41_RS27280 or WP_000737331.1 or BE41_RS23210.
- H2O + NAD+ + o-Formylbenzoic acid <-> 2 H+ + NADH + Phthalate in the cytosol. 2-carboxybenzaldehyde dehydrogenase, encoded by BE41_RS22180 or WP_000799956.1.
- Cyclohexylamine + H2O + O2 -> Cyclohexanone + Hydrogen peroxide + Ammonium in the cytosol. Cyclohexylamine:oxygen oxidoreductase (deaminating), encoded by WP_001094279.1 or BE41_RS17815.
- (1-Hydroxycyclohexan-1-yl)acetyl-CoA <-> Acetyl-CoA + Cyclohexanone + H+ in the cytosol. (1-Hydroxycyclohexan-1-yl)acetyl-CoA cyclohexanone-lyase, encoded by BE41_RS01740 or WP_001013525.1.
- 6-Oxohexanoate + H+ <-> Cyclohexan-1,2-dione + H2O in the cytosol. cyclohexane-1,2-dione acylhydrolase (decyclizing), encoded by BE41_RS15185.
- cis-2-Chlorodienelactone <-> trans-2-Chlorodienelactone in the cytosol. cis-2-Chloro-4-carboxymethylenebut-2-en-1,4-olide cis-trans-isomerase, encoded by BE41_RS15180 or WP_001303591.1.
- cis-3-Chloro-2-propene-1-ol + NAD+ <-> cis-3-Chloroallyl aldehyde + H+ + NADH in the cytosol. cis-3-Chloro-2-propene-1-ol:NAD+ oxidoreductase, encoded by BE41_RS01600 or BE41_RS08420 or BE41_RS09990 or WP_000737331.1 or BE41_RS23210 or BE41_RS27280.
- Cephalosporin C + H2O <-> Acetate + Deacetylcephalosporin C + H+ in the cytosol. Cephalosporin-C acetylhdrolase, encoded by WP_072140340.1.
- Dichloromethane + H2O <-> 2 Hydrochloric Acid + formaldehyde in the cytosol. Dichloromethane chloride-lyase (chloride-hydrolysing), encoded by BE41_RS20365 or WP_000281680.1 or BE41_RS24740.
- formaldehyde + Mycothiol + NAD+ <-> H+ + NADH + S-Formylmycothiol in the cytosol. formaldehyde:NAD+ oxidoreductase (mycothiol-formylating), encoded by WP_000799956.1 or BE41_RS22180.
- 5,6-Dihydro-5-fluorouracil + H2O <-> alpha-Fluoro-beta-ureidopropionic acid + H+ in the cytosol. 5,6-dihydro-5-fluorouracil amidohydrolase, encoded by BE41_RS26705.
- 5-Deoxy-5-fluorocytidine + H2O + H+ <-> 5-Deoxy-5-fluorouridine + Ammonium in the cytosol. 5-deoxy-5-fluorocytidine aminohydrolase, encoded by BE41_RS02690.
- H2O + N-Formimino-L-aspartate <-> N-Formyl-L-aspartate + Ammonium in the cytosol. N-Formimino-L-aspartate iminohydrolase, encoded by BE41_RS02625.
- 5-Fluorodeoxyuridine + ATP <-> 5-Fluorodeoxyuridine monophosphate + ADP in the cytosol. ATP:5-fluorodeoxyuridine 5-phosphotransferase, encoded by WP_001173673.1.
- 5-Fluorouridine + ATP <-> 5-Fluorouridine monophosphate + ADP in the cytosol. ATP:5-fluorouridine 5-phosphotransferase, encoded by WP_000808390.1 or BE41_RS18925.
- 5-Fluorouracil + H+ + 5-Phospho-alpha-D-ribose 1-diphosphate <-> 5-Fluorouridine monophosphate + Diphosphate in the cytosol. 5-fluorouridine monophosphate:diphosphate phospho-alpha-D-ribosyl-transferase, encoded by WP_000334221.1 or BE41_RS16065.
- ATP + Guanidinoethyl methyl phosphate <-> ADP + H+ + N-Phosphoguanidinoethyl methyl phosphate in the cytosol. ATP:guanidinoethyyl-methyl-phosphate phosphotransferase, encoded by BE41_RS17410 or WP_000529576.1.
- 3-Hydroxyaminophenol <-> Aminohydroquinone in the cytosol. 3-(hydroxyamino)phenol hydroxymutase, encoded by WP_010904532.1.
- 4-Hydroxybenzoylformate + H+ <-> 4-Hydroxybenzaldehyde (iJN746) + CO2 in the cytosol. 4-Hydroxybenzoylformate carboxy-lyase, encoded by BE41_RS12080.
- Chloral Hydrate + H+ + NADH -> Trichloroethanol + H2O + NAD+ in the cytosol. Trichloroethanol:NAD+ Oxidoreductase (EC 1.1.1.1), encoded by BE41_RS23210 or WP_000737331.1 or BE41_RS27280 or BE41_RS01600 or BE41_RS08420 or BE41_RS09990. KEGG R07105.
- 2-Hydroxy-4-hydroxymethyl-benzaldehyde + H2O + NAD+ <-> 4-Hydroxymethylsalicylate + 2 H+ + NADH in the cytosol. 4-Hydroxymethylsalicylaldehyde: NAD+ Oxidoreductase, encoded by BE41_RS22180 or WP_000799956.1.
- 1-Hydroxy-2-naphthaldehyde + H2O + NAD+ <-> 1-Hydroxy-2-naphthoate + 2 H+ + NADH in the cytosol. 1-Hydroxy-2-naphthaldehyde: NAD+ Oxidoreductase, encoded by BE41_RS22180 or WP_000799956.1.
- 6-Oxo-2-hydroxycyclohexane-1-carboxyl-CoA + H2O <-> 3-Hydroxypimelyl-CoA + H+ in the cytosol. 2-hydroxy-6-oxocyclohexane-1-carbonyl-CoA hydrolase (decyclizing), encoded by BE41_RS01755 or BE41_RS15280.
- 4-Hydroxy-5-phenyltetrahydro-1,3-oxazin-2-one + NAD+ <-> 5-Phenyl-1,3-oxazinane-2,4-dione + H+ + NADH in the cytosol. 4-hydroxy-5-phenyltetrahydro-1,3-oxazin-2-one:NAD+ oxidoreductase, encoded by BE41_RS09990 or BE41_RS01600 or BE41_RS08420 or BE41_RS27280 or WP_000737331.1 or BE41_RS23210.
- 3-Isopropylbut-3-enoyl-CoA + H2O <-> 3-Isopropylbut-3-enoic acid + CoA + 2 H+ in the cytosol. 3-Isopropylbut-3-enoyl-CoA thioesterase, encoded by BE41_RS01755 or BE41_RS15280.
- 2-Oxocyclohexane-1-carbonyl-CoA + H2O <-> 2 H+ + Pimeloyl-CoA in the cytosol. 2-Ketocyclohexane-1-carboxyl-CoA Hydrolase, encoded by BE41_RS15280 or BE41_RS01755.
- ATP + Deoxy-5-methylcytidylate <-> 5-Methyldeoxycytidine diphosphate + ADP in the cytosol. ATP:5-methyldeoxycytidine-5-phosphate phosphotransferase, encoded by WP_000224573.1.
- H2O + 2-Hydroxy-3-methylbenzaldehyde + NAD+ <-> 3-Methylsalicylate + 2 H+ + NADH in the cytosol. 3-Methylsalicylaldehyde: NAD+ Oxidoreductase, encoded by BE41_RS22180 or WP_000799956.1.
- 1-Naphthaldehyde + H2O + NAD+ <-> alpha-Naphthoic acid + 2 H+ + NADH in the cytosol. 1-Naphthaldehyde: NAD+ Oxidoreductase, encoded by BE41_RS22180 or WP_000799956.1.
- 2-Naphthaldehyde + H2O + NAD+ <-> beta-Naphthoic acid + 2 H+ + NADH in the cytosol. 2-Naphthaldehyde: NAD+ Oxidoreductase, encoded by BE41_RS22180 or WP_000799956.1.
- H2O + Penicillin <-> H+ + Penicilloic acid in the cytosol. Penicillin hydrolase, encoded by BE41_RS26705.
- H2O + Penicillin G -> Benzylpenicilloic acid + H+ in the cytosol. Penicillin G Hydrolase, encoded by BE41_RS26705.
- 2-Phenyl-1,3-propanediol monocarbamate + NAD+ <-> 3-Carbamoyl-2-phenylpropionaldehyde + H+ + NADH in the cytosol. 2-phenyl-1,3-propanediol monocarbamate:NAD+ oxidoreductase, encoded by WP_000737331.1 or BE41_RS23210 or BE41_RS27280 or BE41_RS08420 or BE41_RS01600 or BE41_RS09990.
- NAD+ + trans-3-Chloro-2-propene-1-ol <-> H+ + NADH + trans-3-Chloroallyl aldehyde in the cytosol. trans-3-Chloro-2-propene-1-ol:NAD+ oxidoreductase, encoded by BE41_RS09990 or BE41_RS08420 or BE41_RS01600 or WP_000737331.1 or BE41_RS23210 or BE41_RS27280.
- 6-Thioinosine 5-monophosphate + H2O + NAD+ <-> 6-Thioxanthine 5-monophosphate + H+ + NADH in the cytosol. 6-thioinosine 5-monophosphate:NAD+ oxidoreductase, encoded by WP_001299507.1.
- ATP + Viomycin <-> ADP + H+ + O-Phosphoviomycin in the cytosol. ATP:viomycin O-phosphotransferase, encoded by BE41_RS26040 or WP_000002907.1 or WP_000024297.1 or BE41_RS06190.

Genes: BE41_RS16800, WP_001283490.1, BE41_RS08420, BE41_RS01600, BE41_RS09990, BE41_RS27280, WP_000737331.1, BE41_RS23210, BE41_RS22180, WP_000799956.1, WP_001094279.1, BE41_RS17815, BE41_RS15185, BE41_RS15180, WP_001303591.1, WP_072140340.1, BE41_RS20365, WP_000281680.1, BE41_RS24740, BE41_RS26705, BE41_RS02690, BE41_RS02625, WP_001173673.1, WP_000808390.1, BE41_RS18925, WP_000334221.1, BE41_RS16065, BE41_RS17410, WP_000529576.1, WP_010904532.1, BE41_RS12080, BE41_RS01740, WP_001013525.1, BE41_RS01755, BE41_RS15280, WP_000224573.1, WP_001299507.1, BE41_RS26040, WP_000002907.1, WP_000024297.1, BE41_RS06190